Folate transport and metabolism - Escherichia coli O26:H11 11368 (EHEC)
KEGG pathway eoj04981
Organism: Escherichia coli O26:H11 11368 (EHEC) (Prokaryotes > Bacteria > Enterobacteria > Escherichia)
The steps and any description are KEGG's general ones. This genome's genes are matched to them by orthology.
Class: Organismal Systems > Digestive system

Genes
* ygfA (ECO26_4000): predicted ligase [K01934; EC 6.3.3.2]
* folA (ECO26_0049): dihydrofolate reductase [K00287; EC 1.5.1.3]
* glyA (ECO26_3598): serine hydroxymethyltransferase [K00600; EC 2.1.2.1]
* thyA (ECO26_3899): thymidylate synthetase ThyA [K00560; EC 2.1.1.45]
* metH (ECO26_5123): homocysteine-N5-methyltetrahydrofolate transmethylase, B12-dependent [K00548; EC 2.1.1.13]
